One subsystem of Path2Models BMID000000142005, a genome-scale metabolic model of Myxococcus fulvus (strain ATCC BAA-855 / HW-1): 3 reactions and 3 genes.
The model assigns no subsystems; reactions are grouped by the KEGG pathway of their KEGG reaction, so a group may be only a fragment of its pathway. Arrows are two-way because the pipeline did not curate directions.

reaction | equation | compartment | EC | gene rule | PMID
UDP-glucose:N-acylsphingosine D-glucosyltransferase | H(+) + UDP + beta-D-glucosyl-(1<->1)-ceramide <=> N-acylsphingosine + UDP-D-glucose(2-) | intracellular | 2.4.1.80 | LILAB_31910 | -
D-Glucosyl-N-acylsphingosine glucohydrolase | H2O + beta-D-glucosyl-(1<->1)-ceramide <=> N-acylsphingosine + D-glucopyranose | intracellular | 3.2.1.45, 3.2.1.62 | LILAB_31910 | -
Sulfatide sulfohydrolase | 2 H(+) + D-galactosyl-N-acylsphingosine + sulfate <=> galactosylceramide sulfate + H2O | intracellular | 3.1.6.1, 3.1.6.8 | LILAB_02680 or LILAB_13990 | -

Subsystem: Sphingolipid metabolism